2-deoxy-D-ribose degradation II in an organism or community that the file does not name
Subsystem of L_lactis_3A (DriesClose/Validation-PaRMMoSaHN), a genome-scale metabolic model of an organism or community that the file does not name. It holds 3 reactions and 3 genes.

1. Acetyl-CoA:acetyl-CoA C-acetyltransferase (rxn00178_c0), EC 2.3.1.16, 2.3.1.9
   2 Acetyl-CoA ⇌ CoA + Acetoacetyl-CoA  (cytosol)
   Genes: EABAIN_08110 or EABAIN_09725
   KEGG R00238; MetaNetX MNXR95194

2. butanoyl-CoA:acetyl-CoA C-butanoyltransferase (rxn00874_c0), EC 2.3.1.9, 2.3.1.16
   Acetyl-CoA + Butyryl-CoA ⇌ CoA + 3-Oxohexanoyl-CoA  (cytosol)
   Genes: EABAIN_08110 or EABAIN_09725
   KEGG R01177; MetaNetX MNXR95196

3. ATP:(R)-glycerate 2-phosphotransferase (rxn08647_c0), EC 2.7.1.31
   ATP + Glycerate → H+ + ADP + 2-Phospho-D-glycerate  (cytosol)
   Genes: EABAIN_04605
   KEGG R08572; MetaNetX MNXR100329